Transport, extracellular in Mus musculus (part 14 of 34)
Subsystem of Mus musculus (SchroederLabWSU/ecMMU1868-TPS), a genome-scale metabolic model of Mus musculus. It holds 6163 reactions and 291 genes.

2196. Resistance-Nodulation-Cell Division (RND) TCDB:2.A.60.1.14 (r2178)
   Tauroursodeoxycholate [extracellular] + Glutathionyl-Leuc4 [cytoplasm] + Bicarbonate [cytoplasm] -> Tauroursodeoxycholate [cytoplasm] + Glutathionyl-Leuc4 [extracellular] + Bicarbonate [extracellular]
   Genes: Slco1a5

2197. Resistance-Nodulation-Cell Division (RND) TCDB:2.A.60.1.14 (r2179)
   Tauroursodeoxycholate [extracellular] + 1-(S-Glutathionyl)-2,4-Dinitrobenzene [cytoplasm] + Bicarbonate [cytoplasm] -> Tauroursodeoxycholate [cytoplasm] + 1-(S-Glutathionyl)-2,4-Dinitrobenzene [extracellular] + Bicarbonate [extracellular]
   Genes: Slco1a5

2198. Resistance-Nodulation-Cell Division (RND) TCDB:2.A.60.1.14 (r2180)
   Tauroursodeoxycholate [extracellular] + S-Glutathionyl-Ethacrynic-Acid [cytoplasm] + Bicarbonate [cytoplasm] -> Tauroursodeoxycholate [cytoplasm] + S-Glutathionyl-Ethacrynic-Acid [extracellular] + Bicarbonate [extracellular]
   Genes: Slco1a5

2199. Resistance-Nodulation-Cell Division (RND) TCDB:2.A.60.1.14 (r2181)
   Glycoursodeoxycholate [extracellular] + Glutathionyl-Leuc4 [cytoplasm] + Bicarbonate [cytoplasm] -> Glycoursodeoxycholate [cytoplasm] + Glutathionyl-Leuc4 [extracellular] + Bicarbonate [extracellular]
   Genes: Slco1a5

2200. Resistance-Nodulation-Cell Division (RND) TCDB:2.A.60.1.14 (r2182)
   Glycoursodeoxycholate [extracellular] + 1-(S-Glutathionyl)-2,4-Dinitrobenzene [cytoplasm] + Bicarbonate [cytoplasm] -> Glycoursodeoxycholate [cytoplasm] + 1-(S-Glutathionyl)-2,4-Dinitrobenzene [extracellular] + Bicarbonate [extracellular]
   Genes: Slco1a5

2201. Resistance-Nodulation-Cell Division (RND) TCDB:2.A.60.1.14 (r2183)
   Glycoursodeoxycholate [extracellular] + S-Glutathionyl-Ethacrynic-Acid [cytoplasm] + Bicarbonate [cytoplasm] -> Glycoursodeoxycholate [cytoplasm] + S-Glutathionyl-Ethacrynic-Acid [extracellular] + Bicarbonate [extracellular]
   Genes: Slco1a5

2202. Resistance-Nodulation-Cell Division (RND) TCDB:2.A.60.1.14 (r2184)
   Sulfoglycolithocholate [extracellular] + Glutathionyl-Leuc4 [cytoplasm] + Bicarbonate [cytoplasm] -> Sulfoglycolithocholate [cytoplasm] + Glutathionyl-Leuc4 [extracellular] + Bicarbonate [extracellular]
   Genes: Slco1a5

2203. Resistance-Nodulation-Cell Division (RND) TCDB:2.A.60.1.14 (r2185)
   Sulfoglycolithocholate [extracellular] + 1-(S-Glutathionyl)-2,4-Dinitrobenzene [cytoplasm] + Bicarbonate [cytoplasm] -> Sulfoglycolithocholate [cytoplasm] + 1-(S-Glutathionyl)-2,4-Dinitrobenzene [extracellular] + Bicarbonate [extracellular]
   Genes: Slco1a5

2204. Resistance-Nodulation-Cell Division (RND) TCDB:2.A.60.1.14 (r2186)
   Sulfoglycolithocholate [extracellular] + S-Glutathionyl-Ethacrynic-Acid [cytoplasm] + Bicarbonate [cytoplasm] -> Sulfoglycolithocholate [cytoplasm] + S-Glutathionyl-Ethacrynic-Acid [extracellular] + Bicarbonate [extracellular]
   Genes: Slco1a5

2205. Resistance-Nodulation-Cell Division (RND) TCDB:2.A.60.1.14 (r2187)
   Sulfotaurolithocholate [extracellular] + Glutathionyl-Leuc4 [cytoplasm] + Bicarbonate [cytoplasm] -> Sulfotaurolithocholate [cytoplasm] + Glutathionyl-Leuc4 [extracellular] + Bicarbonate [extracellular]
   Genes: Slco1a5

2206. Resistance-Nodulation-Cell Division (RND) TCDB:2.A.60.1.14 (r2188)
   Sulfotaurolithocholate [extracellular] + 1-(S-Glutathionyl)-2,4-Dinitrobenzene [cytoplasm] + Bicarbonate [cytoplasm] -> Sulfotaurolithocholate [cytoplasm] + 1-(S-Glutathionyl)-2,4-Dinitrobenzene [extracellular] + Bicarbonate [extracellular]
   Genes: Slco1a5

2207. Resistance-Nodulation-Cell Division (RND) TCDB:2.A.60.1.14 (r2189)
   Sulfotaurolithocholate [extracellular] + S-Glutathionyl-Ethacrynic-Acid [cytoplasm] + Bicarbonate [cytoplasm] -> Sulfotaurolithocholate [cytoplasm] + S-Glutathionyl-Ethacrynic-Acid [extracellular] + Bicarbonate [extracellular]
   Genes: Slco1a5

2208. Resistance-Nodulation-Cell Division (RND) TCDB:2.A.60.1.14 (r2203)
   Glutathionyl-Leuc4 [cytoplasm] + Bilirubin [extracellular] + Bicarbonate [cytoplasm] -> Glutathionyl-Leuc4 [extracellular] + Bilirubin [cytoplasm] + Bicarbonate [extracellular]
   Genes: Slco1a5

2209. Resistance-Nodulation-Cell Division (RND) TCDB:2.A.60.1.14 (r2204)
   1-(S-Glutathionyl)-2,4-Dinitrobenzene [cytoplasm] + Bilirubin [extracellular] + Bicarbonate [cytoplasm] -> 1-(S-Glutathionyl)-2,4-Dinitrobenzene [extracellular] + Bilirubin [cytoplasm] + Bicarbonate [extracellular]
   Genes: Slco1a5

2210. Resistance-Nodulation-Cell Division (RND) TCDB:2.A.60.1.14 (r2205)
   S-Glutathionyl-Ethacrynic-Acid [cytoplasm] + Bilirubin [extracellular] + Bicarbonate [cytoplasm] -> S-Glutathionyl-Ethacrynic-Acid [extracellular] + Bilirubin [cytoplasm] + Bicarbonate [extracellular]
   Genes: Slco1a5

2211. Resistance-Nodulation-Cell Division (RND) TCDB:2.A.60.1.14 (r2206)
   Glutathionyl-Leuc4 [cytoplasm] + Bicarbonate [cytoplasm] + L-Thyroxine [extracellular] -> Glutathionyl-Leuc4 [extracellular] + Bicarbonate [extracellular] + L-Thyroxine [cytoplasm]
   Genes: Slco1a5

2212. T4 transport via facilitated diffusion (reversible) (THYOXt2_REV)
   L-Thyroxine [cytoplasm] -> L-Thyroxine [extracellular]
   Genes: Slc16a2

2213. T4 transport via facilitated diffusion (THYOXt2)
   L-Thyroxine [extracellular] -> L-Thyroxine [cytoplasm]
   Genes: Slc16a2

2214. Resistance-Nodulation-Cell Division (RND) TCDB:2.A.60.1.14 (r2207)
   1-(S-Glutathionyl)-2,4-Dinitrobenzene [cytoplasm] + Bicarbonate [cytoplasm] + L-Thyroxine [extracellular] -> 1-(S-Glutathionyl)-2,4-Dinitrobenzene [extracellular] + Bicarbonate [extracellular] + L-Thyroxine [cytoplasm]
   Genes: Slco1a5

2215. Resistance-Nodulation-Cell Division (RND) TCDB:2.A.60.1.14 (r2208)
   S-Glutathionyl-Ethacrynic-Acid [cytoplasm] + Bicarbonate [cytoplasm] + L-Thyroxine [extracellular] -> S-Glutathionyl-Ethacrynic-Acid [extracellular] + Bicarbonate [extracellular] + L-Thyroxine [cytoplasm]
   Genes: Slco1a5

2216. Resistance-Nodulation-Cell Division (RND) TCDB:2.A.60.1.14 (r2209)
   Glutathionyl-Leuc4 [cytoplasm] + Bicarbonate [cytoplasm] + 3,3,5-Triiodo-L-Thyronine [extracellular] -> Glutathionyl-Leuc4 [extracellular] + Bicarbonate [extracellular] + 3,3,5-Triiodo-L-Thyronine [cytoplasm]
   Genes: Slco1a5

2217. T3 transport via facilitated diffusion (reversible) (TRIODTHYt2_REV)
   3,3,5-Triiodo-L-Thyronine [cytoplasm] -> 3,3,5-Triiodo-L-Thyronine [extracellular]
   Genes: Slc16a2

2218. T3 transport via facilitated diffusion (TRIODTHYt2)
   3,3,5-Triiodo-L-Thyronine [extracellular] -> 3,3,5-Triiodo-L-Thyronine [cytoplasm]
   Genes: Slc16a2

2219. Resistance-Nodulation-Cell Division (RND) TCDB:2.A.60.1.14 (r2210)
   1-(S-Glutathionyl)-2,4-Dinitrobenzene [cytoplasm] + Bicarbonate [cytoplasm] + 3,3,5-Triiodo-L-Thyronine [extracellular] -> 1-(S-Glutathionyl)-2,4-Dinitrobenzene [extracellular] + Bicarbonate [extracellular] + 3,3,5-Triiodo-L-Thyronine [cytoplasm]
   Genes: Slco1a5

2220. Resistance-Nodulation-Cell Division (RND) TCDB:2.A.60.1.14 (r2211)
   S-Glutathionyl-Ethacrynic-Acid [cytoplasm] + Bicarbonate [cytoplasm] + 3,3,5-Triiodo-L-Thyronine [extracellular] -> S-Glutathionyl-Ethacrynic-Acid [extracellular] + Bicarbonate [extracellular] + 3,3,5-Triiodo-L-Thyronine [cytoplasm]
   Genes: Slco1a5

2221. Resistance-Nodulation-Cell Division (RND) TCDB:2.A.60.1.14 (r2215)
   Glutathionyl-Leuc4 [cytoplasm] + Bicarbonate [cytoplasm] + Prostaglandin E2 [extracellular] -> Glutathionyl-Leuc4 [extracellular] + Bicarbonate [extracellular] + Prostaglandin E2 [cytoplasm]
   Genes: Slco1a5

2222. Prostaglandin uniport (reversible) (PROSTGE2t2_REV_EXP_1)
   Prostaglandin E2 [cytoplasm] -> Prostaglandin E2 [extracellular]
   Genes: Slc22a2

2223. Prostaglandin uniport (PROSTGE2t2_EXP_1)
   Prostaglandin E2 [extracellular] -> Prostaglandin E2 [cytoplasm]
   Genes: Slc22a2

2224. Prostaglandin uniport (reversible) (PROSTGE2t2_REV_EXP_2)
   Prostaglandin E2 [cytoplasm] -> Prostaglandin E2 [extracellular]
   Genes: Slc22a1

2225. Prostaglandin uniport (PROSTGE2t2_EXP_2)
   Prostaglandin E2 [extracellular] -> Prostaglandin E2 [cytoplasm]
   Genes: Slc22a1

2226. Prostaglandine E2 transport (ATP-dependent) (PROSTGE2t3)
   ATP [cytoplasm] + H2O [cytoplasm] + Prostaglandin E2 [cytoplasm] -> ADP [cytoplasm] + H+ [cytoplasm] + Orthophosphate [cytoplasm] + Prostaglandin E2 [extracellular]
   Genes: Abcc4

2227. Resistance-Nodulation-Cell Division (RND) TCDB:2.A.60.1.14 (r2216)
   1-(S-Glutathionyl)-2,4-Dinitrobenzene [cytoplasm] + Bicarbonate [cytoplasm] + Prostaglandin E2 [extracellular] -> 1-(S-Glutathionyl)-2,4-Dinitrobenzene [extracellular] + Bicarbonate [extracellular] + Prostaglandin E2 [cytoplasm]
   Genes: Slco1a5

2228. Resistance-Nodulation-Cell Division (RND) TCDB:2.A.60.1.14 (r2217)
   S-Glutathionyl-Ethacrynic-Acid [cytoplasm] + Bicarbonate [cytoplasm] + Prostaglandin E2 [extracellular] -> S-Glutathionyl-Ethacrynic-Acid [extracellular] + Bicarbonate [extracellular] + Prostaglandin E2 [cytoplasm]
   Genes: Slco1a5

2229. Resistance-Nodulation-Cell Division (RND) TCDB:2.A.60.1.5 (r2220)
   S-Glutathionyl-Ethacrynic-Acid [cytoplasm] + Arachidonate [extracellular] + Bicarbonate [cytoplasm] -> S-Glutathionyl-Ethacrynic-Acid [extracellular] + Arachidonate [cytoplasm] + Bicarbonate [extracellular]
   Genes: Slco2b1

2230. Resistance-Nodulation-Cell Division (RND) TCDB:2.A.60.1.5 (r2221)
   Glutathionyl-Leuc4 [cytoplasm] + Bicarbonate [cytoplasm] + Leukotriene C4 [extracellular] -> Glutathionyl-Leuc4 [extracellular] + Bicarbonate [extracellular] + Leukotriene C4 [cytoplasm]
   Genes: Slco2b1

2231. Organic anion transporter 5 Utilized transport (reversible) (r2341_REV_EXP_1)
   Leukotriene C4 [cytoplasm] -> Leukotriene C4 [extracellular]
   Genes: Slc22a27

2232. Leukotriene Transport by ABCa8 (LEUKABCtc)
   ATP [cytoplasm] + H2O [cytoplasm] + Leukotriene C4 [extracellular] -> ADP [cytoplasm] + H+ [cytoplasm] + Leukotriene C4 [cytoplasm] + Orthophosphate [cytoplasm]
   Genes: Abca8b

2233. Organic anion transporter 5 Utilized transport (reversible) (r2341_REV_EXP_2)
   Leukotriene C4 [cytoplasm] -> Leukotriene C4 [extracellular]
   Genes: Slc22a19

2234. Resistance-Nodulation-Cell Division (RND) TCDB:2.A.60.1.5 (r2222)
   1-(S-Glutathionyl)-2,4-Dinitrobenzene [cytoplasm] + Bicarbonate [cytoplasm] + Leukotriene C4 [extracellular] -> 1-(S-Glutathionyl)-2,4-Dinitrobenzene [extracellular] + Bicarbonate [extracellular] + Leukotriene C4 [cytoplasm]
   Genes: Slco2b1

2235. Organic anion transporter 5 Utilized transport (reversible) (r2341_REV_EXP_3)
   Leukotriene C4 [cytoplasm] -> Leukotriene C4 [extracellular]
   Genes: Slc22a26

2236. Resistance-Nodulation-Cell Division (RND) TCDB:2.A.60.1.5 (r2223)
   S-Glutathionyl-Ethacrynic-Acid [cytoplasm] + Bicarbonate [cytoplasm] + Leukotriene C4 [extracellular] -> S-Glutathionyl-Ethacrynic-Acid [extracellular] + Bicarbonate [extracellular] + Leukotriene C4 [cytoplasm]
   Genes: Slco2b1

2237. Organic anion transporter 5 Utilized transport (reversible) (r2341_REV_EXP_4)
   Leukotriene C4 [cytoplasm] -> Leukotriene C4 [extracellular]
   Genes: Slc22a29

2238. Organic anion transporter 5 Utilized transport (r2341_EXP_1)
   Leukotriene C4 [extracellular] -> Leukotriene C4 [cytoplasm]
   Genes: Slc22a27

2239. Organic anion transporter 5 Utilized transport (reversible) (r2341_REV_EXP_5)
   Leukotriene C4 [cytoplasm] -> Leukotriene C4 [extracellular]
   Genes: Slc22a30

2240. Organic anion transporter 5 Utilized transport (r2341_EXP_2)
   Leukotriene C4 [extracellular] -> Leukotriene C4 [cytoplasm]
   Genes: Slc22a19

2241. Organic anion transporter 5 Utilized transport (reversible) (r2341_REV_EXP_6)
   Leukotriene C4 [cytoplasm] -> Leukotriene C4 [extracellular]
   Genes: Slc22a28

2242. Organic anion transporter 5 Utilized transport (r2341_EXP_3)
   Leukotriene C4 [extracellular] -> Leukotriene C4 [cytoplasm]
   Genes: Slc22a26

2243. Organic anion transporter 5 Utilized transport (r2341_EXP_4)
   Leukotriene C4 [extracellular] -> Leukotriene C4 [cytoplasm]
   Genes: Slc22a29

2244. Organic anion transporter 5 Utilized transport (r2341_EXP_5)
   Leukotriene C4 [extracellular] -> Leukotriene C4 [cytoplasm]
   Genes: Slc22a30

2245. Organic anion transporter 5 Utilized transport (r2341_EXP_6)
   Leukotriene C4 [extracellular] -> Leukotriene C4 [cytoplasm]
   Genes: Slc22a28

2246. Resistance-Nodulation-Cell Division (RND) TCDB:2.A.60.1.5 (r2233)
   Glutathionyl-Leuc4 [cytoplasm] + Bicarbonate [cytoplasm] + Leukotriene D4 [extracellular] -> Glutathionyl-Leuc4 [extracellular] + Bicarbonate [extracellular] + Leukotriene D4 [cytoplasm]
   Genes: Slco2b1

2247. Leukotriene D4 transport (reversible) (LEUKTRD4t_REV)
   Leukotriene D4 [cytoplasm] -> Leukotriene D4 [extracellular]

2248. Leukotriene D4 transport (LEUKTRD4t)
   Leukotriene D4 [extracellular] -> Leukotriene D4 [cytoplasm]

2249. Resistance-Nodulation-Cell Division (RND) TCDB:2.A.60.1.5 (r2234)
   1-(S-Glutathionyl)-2,4-Dinitrobenzene [cytoplasm] + Bicarbonate [cytoplasm] + Leukotriene D4 [extracellular] -> 1-(S-Glutathionyl)-2,4-Dinitrobenzene [extracellular] + Bicarbonate [extracellular] + Leukotriene D4 [cytoplasm]
   Genes: Slco2b1

2250. Resistance-Nodulation-Cell Division (RND) TCDB:2.A.60.1.5 (r2235)
   S-Glutathionyl-Ethacrynic-Acid [cytoplasm] + Bicarbonate [cytoplasm] + Leukotriene D4 [extracellular] -> S-Glutathionyl-Ethacrynic-Acid [extracellular] + Bicarbonate [extracellular] + Leukotriene D4 [cytoplasm]
   Genes: Slco2b1

2251. Leukotriene A4 transmembrane (homo sapiens) transport (reversible) (LEUKTRA4t_REV_EXP_1)
   Leukotriene A4 [cytoplasm] -> Leukotriene A4 [extracellular]
   Genes: Slc22a27

2252. Leukotriene A4 transmembrane (homo sapiens) transport (LEUKTRA4t_EXP_1)
   Leukotriene A4 [extracellular] -> Leukotriene A4 [cytoplasm]
   Genes: Slc22a27

2253. Leukotriene A4 transmembrane (homo sapiens) transport (reversible) (LEUKTRA4t_REV_EXP_2)
   Leukotriene A4 [cytoplasm] -> Leukotriene A4 [extracellular]
   Genes: Slc22a19

2254. Leukotriene A4 transmembrane (homo sapiens) transport (LEUKTRA4t_EXP_2)
   Leukotriene A4 [extracellular] -> Leukotriene A4 [cytoplasm]
   Genes: Slc22a19

2255. Leukotriene A4 transmembrane (homo sapiens) transport (reversible) (LEUKTRA4t_REV_EXP_3)
   Leukotriene A4 [cytoplasm] -> Leukotriene A4 [extracellular]
   Genes: Slc22a26

2256. Leukotriene A4 transmembrane (homo sapiens) transport (LEUKTRA4t_EXP_3)
   Leukotriene A4 [extracellular] -> Leukotriene A4 [cytoplasm]
   Genes: Slc22a26

2257. Leukotriene A4 transmembrane (homo sapiens) transport (reversible) (LEUKTRA4t_REV_EXP_4)
   Leukotriene A4 [cytoplasm] -> Leukotriene A4 [extracellular]
   Genes: Slc22a29

2258. Leukotriene A4 transmembrane (homo sapiens) transport (LEUKTRA4t_EXP_4)
   Leukotriene A4 [extracellular] -> Leukotriene A4 [cytoplasm]
   Genes: Slc22a29

2259. Leukotriene A4 transmembrane (homo sapiens) transport (reversible) (LEUKTRA4t_REV_EXP_5)
   Leukotriene A4 [cytoplasm] -> Leukotriene A4 [extracellular]
   Genes: Slc22a30

2260. Leukotriene A4 transmembrane (homo sapiens) transport (LEUKTRA4t_EXP_5)
   Leukotriene A4 [extracellular] -> Leukotriene A4 [cytoplasm]
   Genes: Slc22a30

2261. Leukotriene A4 transmembrane (homo sapiens) transport (reversible) (LEUKTRA4t_REV_EXP_6)
   Leukotriene A4 [cytoplasm] -> Leukotriene A4 [extracellular]
   Genes: Slc22a28

2262. Leukotriene A4 transmembrane (homo sapiens) transport (LEUKTRA4t_EXP_6)
   Leukotriene A4 [extracellular] -> Leukotriene A4 [cytoplasm]
   Genes: Slc22a28

2263. Resistance-Nodulation-Cell Division (RND) TCDB:2.A.60.1.5 (r2242)
   Glutathionyl-Leuc4 [cytoplasm] + Bicarbonate [cytoplasm] + Leukotriene A4 [extracellular] -> Glutathionyl-Leuc4 [extracellular] + Bicarbonate [extracellular] + Leukotriene A4 [cytoplasm]
   Genes: Slco2b1

2264. Resistance-Nodulation-Cell Division (RND) TCDB:2.A.60.1.5 (r2243)
   1-(S-Glutathionyl)-2,4-Dinitrobenzene [cytoplasm] + Bicarbonate [cytoplasm] + Leukotriene A4 [extracellular] -> 1-(S-Glutathionyl)-2,4-Dinitrobenzene [extracellular] + Bicarbonate [extracellular] + Leukotriene A4 [cytoplasm]
   Genes: Slco2b1

2265. Resistance-Nodulation-Cell Division (RND) TCDB:2.A.60.1.5 (r2244)
   S-Glutathionyl-Ethacrynic-Acid [cytoplasm] + Bicarbonate [cytoplasm] + Leukotriene A4 [extracellular] -> S-Glutathionyl-Ethacrynic-Acid [extracellular] + Bicarbonate [extracellular] + Leukotriene A4 [cytoplasm]
   Genes: Slco2b1

2266. Transport of W-Hydroxyl Arachidonic Acid, Active Transport (WHARACHDt)
   ATP [cytoplasm] + H2O [cytoplasm] + W-Hydroxyl Arachidonic Acid [cytoplasm] -> ADP [cytoplasm] + H+ [cytoplasm] + Orthophosphate [cytoplasm] + W-Hydroxyl Arachidonic Acid [extracellular]

2267. Resistance-Nodulation-Cell Division (RND) TCDB:2.A.60.1.5 (r2236)
   Glutathionyl-Leuc4 [cytoplasm] + Bicarbonate [cytoplasm] + W-Hydroxyl Arachidonic Acid [extracellular] -> Glutathionyl-Leuc4 [extracellular] + Bicarbonate [extracellular] + W-Hydroxyl Arachidonic Acid [cytoplasm]
   Genes: Slco2b1

2268. Organic anion transporter 5 Utilized transport (reversible) (r2346_REV_EXP_1)
   W-Hydroxyl Arachidonic Acid [cytoplasm] -> W-Hydroxyl Arachidonic Acid [extracellular]
   Genes: Slc22a27

2269. Resistance-Nodulation-Cell Division (RND) TCDB:2.A.60.1.5 (r2237)
   1-(S-Glutathionyl)-2,4-Dinitrobenzene [cytoplasm] + Bicarbonate [cytoplasm] + W-Hydroxyl Arachidonic Acid [extracellular] -> 1-(S-Glutathionyl)-2,4-Dinitrobenzene [extracellular] + Bicarbonate [extracellular] + W-Hydroxyl Arachidonic Acid [cytoplasm]
   Genes: Slco2b1

2270. Organic anion transporter 5 Utilized transport (reversible) (r2346_REV_EXP_2)
   W-Hydroxyl Arachidonic Acid [cytoplasm] -> W-Hydroxyl Arachidonic Acid [extracellular]
   Genes: Slc22a19

2271. Resistance-Nodulation-Cell Division (RND) TCDB:2.A.60.1.5 (r2238)
   S-Glutathionyl-Ethacrynic-Acid [cytoplasm] + Bicarbonate [cytoplasm] + W-Hydroxyl Arachidonic Acid [extracellular] -> S-Glutathionyl-Ethacrynic-Acid [extracellular] + Bicarbonate [extracellular] + W-Hydroxyl Arachidonic Acid [cytoplasm]
   Genes: Slco2b1

2272. Organic anion transporter 5 Utilized transport (reversible) (r2346_REV_EXP_3)
   W-Hydroxyl Arachidonic Acid [cytoplasm] -> W-Hydroxyl Arachidonic Acid [extracellular]
   Genes: Slc22a26

2273. Organic anion transporter 5 Utilized transport (r2346_EXP_1)
   W-Hydroxyl Arachidonic Acid [extracellular] -> W-Hydroxyl Arachidonic Acid [cytoplasm]
   Genes: Slc22a27

2274. Organic anion transporter 5 Utilized transport (reversible) (r2346_REV_EXP_4)
   W-Hydroxyl Arachidonic Acid [cytoplasm] -> W-Hydroxyl Arachidonic Acid [extracellular]
   Genes: Slc22a29

2275. Organic anion transporter 5 Utilized transport (r2346_EXP_2)
   W-Hydroxyl Arachidonic Acid [extracellular] -> W-Hydroxyl Arachidonic Acid [cytoplasm]
   Genes: Slc22a19

2276. Organic anion transporter 5 Utilized transport (reversible) (r2346_REV_EXP_5)
   W-Hydroxyl Arachidonic Acid [cytoplasm] -> W-Hydroxyl Arachidonic Acid [extracellular]
   Genes: Slc22a30

2277. Organic anion transporter 5 Utilized transport (r2346_EXP_3)
   W-Hydroxyl Arachidonic Acid [extracellular] -> W-Hydroxyl Arachidonic Acid [cytoplasm]
   Genes: Slc22a26

2278. Organic anion transporter 5 Utilized transport (reversible) (r2346_REV_EXP_6)
   W-Hydroxyl Arachidonic Acid [cytoplasm] -> W-Hydroxyl Arachidonic Acid [extracellular]
   Genes: Slc22a28

2279. Organic anion transporter 5 Utilized transport (r2346_EXP_4)
   W-Hydroxyl Arachidonic Acid [extracellular] -> W-Hydroxyl Arachidonic Acid [cytoplasm]
   Genes: Slc22a29

2280. Organic anion transporter 5 Utilized transport (r2346_EXP_5)
   W-Hydroxyl Arachidonic Acid [extracellular] -> W-Hydroxyl Arachidonic Acid [cytoplasm]
   Genes: Slc22a30

2281. Organic anion transporter 5 Utilized transport (r2346_EXP_6)
   W-Hydroxyl Arachidonic Acid [extracellular] -> W-Hydroxyl Arachidonic Acid [cytoplasm]
   Genes: Slc22a28

2282. Transport of Prostaglandin J2, Lactate Antiport (reversible) (C05957t_REV)
   Prostaglandin J2 [extracellular] + (S)-Lactate [cytoplasm] -> Prostaglandin J2 [cytoplasm] + (S)-Lactate [extracellular]

2283. Transport of Prostaglandin J2, Lactate Antiport (C05957t)
   Prostaglandin J2 [cytoplasm] + (S)-Lactate [extracellular] -> Prostaglandin J2 [extracellular] + (S)-Lactate [cytoplasm]

2284. Transport of Prostaglandin J2, Diffusion (reversible) (C05957td_REV)
   Prostaglandin J2 [extracellular] -> Prostaglandin J2 [cytoplasm]

2285. Transport of Prostaglandin J2, Diffusion (C05957td)
   Prostaglandin J2 [cytoplasm] -> Prostaglandin J2 [extracellular]

2286. Transport of 6-Oxo-Prostaglandin F1Alpha, Lactate Antiport (reversible) (CE0955te_REV)
   6-Oxo-Prostaglandin F1Alpha [extracellular] + (S)-Lactate [cytoplasm] -> 6-Oxo-Prostaglandin F1Alpha [cytoplasm] + (S)-Lactate [extracellular]

2287. Transport of 6-Oxo-Prostaglandin F1Alpha, Lactate Antiport (CE0955te)
   6-Oxo-Prostaglandin F1Alpha [cytoplasm] + (S)-Lactate [extracellular] -> 6-Oxo-Prostaglandin F1Alpha [extracellular] + (S)-Lactate [cytoplasm]

2288. Transport of 15-Deoxy-Pgd2, Antiport with Lactate (reversible) (CE5304t_REV)
   15-Deoxy-Pgd2 [extracellular] + (S)-Lactate [cytoplasm] -> 15-Deoxy-Pgd2 [cytoplasm] + (S)-Lactate [extracellular]

2289. Transport of 15-Deoxy-Pgd2, Antiport with Lactate (CE5304t)
   15-Deoxy-Pgd2 [cytoplasm] + (S)-Lactate [extracellular] -> 15-Deoxy-Pgd2 [extracellular] + (S)-Lactate [cytoplasm]

2290. HMR 9622 (HMR_9622)
   (S)-Lactate [cytoplasm] + Urate [extracellular] -> (S)-Lactate [extracellular] + Urate [cytoplasm]
   Genes: Slc22a12

2291. L lactate reversible transport via proton symport (L_LACt2r_EXP_1)
   H+ [extracellular] + (S)-Lactate [extracellular] -> H+ [cytoplasm] + (S)-Lactate [cytoplasm]
   Genes: Slc16a7

2292. L lactate reversible transport via proton symport (reversible) (L_LACt2r_REV_EXP_1)
   H+ [cytoplasm] + (S)-Lactate [cytoplasm] -> H+ [extracellular] + (S)-Lactate [extracellular]
   Genes: Slc16a7

2293. L lactate reversible transport via proton symport (L_LACt2r_EXP_2)
   H+ [extracellular] + (S)-Lactate [extracellular] -> H+ [cytoplasm] + (S)-Lactate [cytoplasm]
   Genes: Slc16a8

2294. L lactate reversible transport via proton symport (reversible) (L_LACt2r_REV_EXP_2)
   H+ [cytoplasm] + (S)-Lactate [cytoplasm] -> H+ [extracellular] + (S)-Lactate [extracellular]
   Genes: Slc16a8

2295. L lactate reversible transport via proton symport (L_LACt2r_EXP_3)
   H+ [extracellular] + (S)-Lactate [extracellular] -> H+ [cytoplasm] + (S)-Lactate [cytoplasm]
   Genes: Slc16a1

2296. L lactate reversible transport via proton symport (reversible) (L_LACt2r_REV_EXP_3)
   H+ [cytoplasm] + (S)-Lactate [cytoplasm] -> H+ [extracellular] + (S)-Lactate [extracellular]
   Genes: Slc16a1

2297. L lactate reversible transport via proton symport (L_LACt2r_EXP_4)
   H+ [extracellular] + (S)-Lactate [extracellular] -> H+ [cytoplasm] + (S)-Lactate [cytoplasm]
   Genes: Slc16a3

2298. L lactate reversible transport via proton symport (reversible) (L_LACt2r_REV_EXP_4)
   H+ [cytoplasm] + (S)-Lactate [cytoplasm] -> H+ [extracellular] + (S)-Lactate [extracellular]
   Genes: Slc16a3

2299. L lactate reversible transport via proton symport (L_LACt2r_EXP_5)
   H+ [extracellular] + (S)-Lactate [extracellular] -> H+ [cytoplasm] + (S)-Lactate [cytoplasm]
   Genes: Bsg

2300. L lactate reversible transport via proton symport (reversible) (L_LACt2r_REV_EXP_5)
   H+ [cytoplasm] + (S)-Lactate [cytoplasm] -> H+ [extracellular] + (S)-Lactate [extracellular]
   Genes: Bsg

2301. L-lactate reversible transport via sodium symport (L_LACt4r)
   (S)-Lactate [extracellular] + Sodium [extracellular] -> (S)-Lactate [cytoplasm] + Sodium [cytoplasm]
   Genes: Slc5a8

2302. L-lactate reversible transport via sodium symport (reversible) (L_LACt4r_REV)
   (S)-Lactate [cytoplasm] + Sodium [cytoplasm] -> (S)-Lactate [extracellular] + Sodium [extracellular]
   Genes: Slc5a8

2303. Major Facilitator(MFS) TCDB:2.A.1.13.1 (reversible) (r2097_REV)
   (S)-Lactate [extracellular] + Pyruvate [cytoplasm] -> (S)-Lactate [cytoplasm] + Pyruvate [extracellular]
   Genes: Slc16a1

2304. Major Facilitator(MFS) TCDB:2.A.1.13.1 (r2097)
   (S)-Lactate [cytoplasm] + Pyruvate [extracellular] -> (S)-Lactate [extracellular] + Pyruvate [cytoplasm]
   Genes: Slc16a1

2305. Major Facilitator(MFS) TCDB:2.A.1.13.1 (r2127)
   Butyrate [cytoplasm] + (S)-Lactate [extracellular] -> Butyrate [extracellular] + (S)-Lactate [cytoplasm]
   Genes: Slc16a1

2306. Major Facilitator(MFS) TCDB:2.A.1.13.1 (reversible) (r2122_REV)
   Butyrate [extracellular] + Propionate [cytoplasm] -> Butyrate [cytoplasm] + Propionate [extracellular]
   Genes: Slc16a1

2307. Major Facilitator(MFS) TCDB:2.A.1.13.1 (r2118)
   Butyrate [cytoplasm] + Formate [extracellular] -> Butyrate [extracellular] + Formate [cytoplasm]
   Genes: Slc16a1

2308. Major Facilitator(MFS) TCDB:2.A.1.13.1 (reversible) (r2127_REV)
   Butyrate [extracellular] + (S)-Lactate [cytoplasm] -> Butyrate [cytoplasm] + (S)-Lactate [extracellular]
   Genes: Slc16a1

2309. Major Facilitator(MFS) TCDB:2.A.1.13.1 (r2122)
   Butyrate [cytoplasm] + Propionate [extracellular] -> Butyrate [extracellular] + Propionate [cytoplasm]
   Genes: Slc16a1

2310. Major Facilitator(MFS) TCDB:2.A.1.13.1 (r2130)
   Butyrate [extracellular] + All-Trans-Retinoate [cytoplasm] -> Butyrate [cytoplasm] + All-Trans-Retinoate [extracellular]
   Genes: Slc16a1

2311. Major Facilitator(MFS) TCDB:2.A.1.13.1 (reversible) (r2130_REV)
   Butyrate [cytoplasm] + All-Trans-Retinoate [extracellular] -> Butyrate [extracellular] + All-Trans-Retinoate [cytoplasm]
   Genes: Slc16a1

2312. Major Facilitator(MFS) TCDB:2.A.1.13.1 (r2119)
   Formate [extracellular] + All-Trans-Retinoate [cytoplasm] -> Formate [cytoplasm] + All-Trans-Retinoate [extracellular]
   Genes: Slc16a1

2313. Major Facilitator(MFS) TCDB:2.A.1.13.1 (reversible) (r2119_REV)
   Formate [cytoplasm] + All-Trans-Retinoate [extracellular] -> Formate [extracellular] + All-Trans-Retinoate [cytoplasm]
   Genes: Slc16a1

2314. Major Facilitator(MFS) TCDB:2.A.1.13.1 (r2123)
   Propionate [extracellular] + All-Trans-Retinoate [cytoplasm] -> Propionate [cytoplasm] + All-Trans-Retinoate [extracellular]
   Genes: Slc16a1

2315. Major Facilitator(MFS) TCDB:2.A.1.13.1 (reversible) (r2123_REV)
   Propionate [cytoplasm] + All-Trans-Retinoate [extracellular] -> Propionate [extracellular] + All-Trans-Retinoate [cytoplasm]
   Genes: Slc16a1

2316. Major Facilitator(MFS) TCDB:2.A.1.13.1 (r2121)
   (S)-Lactate [cytoplasm] + Propionate [extracellular] -> (S)-Lactate [extracellular] + Propionate [cytoplasm]
   Genes: Slc16a1

2317. Major Facilitator(MFS) TCDB:2.A.1.13.1 (r2128)
   (S)-Lactate [extracellular] + All-Trans-Retinoate [cytoplasm] -> (S)-Lactate [cytoplasm] + All-Trans-Retinoate [extracellular]
   Genes: Slc16a1

2318. Major Facilitator(MFS) TCDB:2.A.1.13.1 (reversible) (r2128_REV)
   (S)-Lactate [cytoplasm] + All-Trans-Retinoate [extracellular] -> (S)-Lactate [extracellular] + All-Trans-Retinoate [cytoplasm]
   Genes: Slc16a1

2319. Urate export from cytosol (URATEt)
   Urate [cytoplasm] -> Urate [extracellular]

2320. ATP-binding Cassette (ABC) TCDB:3.A.1.208.7 (r1536)
   ATP [cytoplasm] + H2O [cytoplasm] + Urate [cytoplasm] -> ADP [cytoplasm] + H+ [cytoplasm] + Orthophosphate [cytoplasm] + Urate [extracellular]
   Genes: Abcc4

2321. Transport of 6-Oxo-Prostaglandin F1Alpha, Intracellular (reversible) (CE0955tr_REV)
   6-Oxo-Prostaglandin F1Alpha [cytoplasm] -> 6-Oxo-Prostaglandin F1Alpha [endoplasmic_reticulum]

2322. Transport of 6-Oxo-Prostaglandin F1Alpha, Intracellular (CE0955tr)
   6-Oxo-Prostaglandin F1Alpha [endoplasmic_reticulum] -> 6-Oxo-Prostaglandin F1Alpha [cytoplasm]

2323. Secretion of Noradrenaline  via Secretory Vesicle (ATP Driven) (NRPPHRVESSEC_1_EXP_1)
   ATP [cytoplasm] + H2O [cytoplasm] + Norepinephrine [cytoplasm] -> ADP [cytoplasm] + H+ [cytoplasm] + Norepinephrine [extracellular] + Orthophosphate [cytoplasm]
   Genes: Slc18a1

2324. HMR 9615 (HMR_9615_EXP_1)
   Sodium [extracellular] + Norepinephrine [extracellular] -> Sodium [cytoplasm] + Norepinephrine [cytoplasm]
   Genes: Slc6a2

2325. Secretion of Noradrenaline  via Secretory Vesicle (ATP Driven) (NRPPHRVESSEC_1_EXP_2)
   ATP [cytoplasm] + H2O [cytoplasm] + Norepinephrine [cytoplasm] -> ADP [cytoplasm] + H+ [cytoplasm] + Norepinephrine [extracellular] + Orthophosphate [cytoplasm]
   Genes: Slc18a2

2326. HMR 9615 (HMR_9615_EXP_2)
   Sodium [extracellular] + Norepinephrine [extracellular] -> Sodium [cytoplasm] + Norepinephrine [cytoplasm]
   Genes: Slc6a3

2327. NRPPHRt4 LPAREN 2 RPAREN r (reversible) (NRPPHRt4_2_r_REV_EXP_1)
   2 Sodium [cytoplasm] + Norepinephrine [cytoplasm] -> 2 Sodium [extracellular] + Norepinephrine [extracellular]
   Genes: Slc6a2

2328. NRPPHRt4 LPAREN 2 RPAREN r (NRPPHRt4_2_r_EXP_1)
   2 Sodium [extracellular] + Norepinephrine [extracellular] -> 2 Sodium [cytoplasm] + Norepinephrine [cytoplasm]
   Genes: Slc6a2

2329. NRPPHRt4 LPAREN 2 RPAREN r (reversible) (NRPPHRt4_2_r_REV_EXP_2)
   2 Sodium [cytoplasm] + Norepinephrine [cytoplasm] -> 2 Sodium [extracellular] + Norepinephrine [extracellular]
   Genes: Slc6a3

2330. NRPPHRt4 LPAREN 2 RPAREN r (NRPPHRt4_2_r_EXP_2)
   2 Sodium [extracellular] + Norepinephrine [extracellular] -> 2 Sodium [cytoplasm] + Norepinephrine [cytoplasm]
   Genes: Slc6a3

2331. Norepinephrine uniport (reversible) (NRPPHRtu_REV_EXP_1)
   Norepinephrine [cytoplasm] -> Norepinephrine [extracellular]
   Genes: Slc22a3

2332. Norepinephrine uniport (NRPPHRtu_EXP_1)
   Norepinephrine [extracellular] -> Norepinephrine [cytoplasm]
   Genes: Slc22a3

2333. Norepinephrine uniport (reversible) (NRPPHRtu_REV_EXP_2)
   Norepinephrine [cytoplasm] -> Norepinephrine [extracellular]
   Genes: Slc22a2

2334. Norepinephrine uniport (NRPPHRtu_EXP_2)
   Norepinephrine [extracellular] -> Norepinephrine [cytoplasm]
   Genes: Slc22a2

2335. Norepinephrine uniport (reversible) (NRPPHRtu_REV_EXP_3)
   Norepinephrine [cytoplasm] -> Norepinephrine [extracellular]
   Genes: Slc22a1

2336. Norepinephrine uniport (NRPPHRtu_EXP_3)
   Norepinephrine [extracellular] -> Norepinephrine [cytoplasm]
   Genes: Slc22a1

2337. Histamine Secretion via Secretory Vesicle (ATP Driven) (HISTAVESSEC_1_EXP_1)
   ATP [cytoplasm] + H2O [cytoplasm] + Histamine [cytoplasm] -> ADP [cytoplasm] + H+ [cytoplasm] + Histamine [extracellular] + Orthophosphate [cytoplasm]
   Genes: Slc18a1

2338. Histamine uniport (HISTAtu_EXP_1)
   Histamine [extracellular] -> Histamine [cytoplasm]
   Genes: Slc22a3

2339. Histamine Secretion via Secretory Vesicle (ATP Driven) (HISTAVESSEC_1_EXP_2)
   ATP [cytoplasm] + H2O [cytoplasm] + Histamine [cytoplasm] -> ADP [cytoplasm] + H+ [cytoplasm] + Histamine [extracellular] + Orthophosphate [cytoplasm]
   Genes: Slc18a2

2340. Histamine uniport (HISTAtu_EXP_2)
   Histamine [extracellular] -> Histamine [cytoplasm]
   Genes: Slc22a2

2341. Histamine uniport (reversible) (HISTAtu_REV_EXP_1)
   Histamine [cytoplasm] -> Histamine [extracellular]
   Genes: Slc22a3

2342. Histamine uniport (HISTAtu_EXP_3)
   Histamine [extracellular] -> Histamine [cytoplasm]
   Genes: Slc22a5

2343. Histamine uniport (reversible) (HISTAtu_REV_EXP_2)
   Histamine [cytoplasm] -> Histamine [extracellular]
   Genes: Slc22a2

2344. S-Adenosyl-L-Methionine:Histamine N-Tele-Methyltransferase, Extracellular (SAMHISTAe)
   S-Adenosyl-L-Methionine + Histamine -> S-Adenosyl-L-Homocysteine + H+ + N(Tele)-Methylhistaminium  (extracellular)
   Genes: Hnmt

2345. Transport of S-adenosyl-L-homocysteine (AHCYSte)
   S-Adenosyl-L-Homocysteine [extracellular] -> S-Adenosyl-L-Homocysteine [cytoplasm]

2346. Transport of S-adenosyl-L-homocysteine (reversible) (AHCYSte_REV)
   S-Adenosyl-L-Homocysteine [cytoplasm] -> S-Adenosyl-L-Homocysteine [extracellular]

2347. Facilitated Diffusion Through Uniport Oct1 into Extracellular Space (reversible) (MHISTAte_REV)
   N(Tele)-Methylhistaminium [extracellular] -> N(Tele)-Methylhistaminium [cytoplasm]
   Genes: Slc22a3

2348. Facilitated Diffusion Through Uniport Oct1 into Extracellular Space (MHISTAte)
   N(Tele)-Methylhistaminium [cytoplasm] -> N(Tele)-Methylhistaminium [extracellular]
   Genes: Slc22a3

2349. Histamine uniport (reversible) (HISTAtu_REV_EXP_3)
   Histamine [cytoplasm] -> Histamine [extracellular]
   Genes: Slc22a5

2350. Leukotriene E4 transport (reversible) (LEUKTRE4t_REV_EXP_1)
   Leukotriene E4 [cytoplasm] -> Leukotriene E4 [extracellular]
   Genes: Slc22a27

2351. Leukotriene E4 transport (LEUKTRE4t_EXP_1)
   Leukotriene E4 [extracellular] -> Leukotriene E4 [cytoplasm]
   Genes: Slc22a27

2352. Leukotriene E4 transport (reversible) (LEUKTRE4t_REV_EXP_2)
   Leukotriene E4 [cytoplasm] -> Leukotriene E4 [extracellular]
   Genes: Slc22a19

2353. Leukotriene E4 transport (LEUKTRE4t_EXP_2)
   Leukotriene E4 [extracellular] -> Leukotriene E4 [cytoplasm]
   Genes: Slc22a19

2354. Leukotriene E4 transport (reversible) (LEUKTRE4t_REV_EXP_3)
   Leukotriene E4 [cytoplasm] -> Leukotriene E4 [extracellular]
   Genes: Slc22a26

2355. Leukotriene E4 transport (LEUKTRE4t_EXP_3)
   Leukotriene E4 [extracellular] -> Leukotriene E4 [cytoplasm]
   Genes: Slc22a26

2356. Leukotriene E4 transport (reversible) (LEUKTRE4t_REV_EXP_4)
   Leukotriene E4 [cytoplasm] -> Leukotriene E4 [extracellular]
   Genes: Slc22a29

2357. Leukotriene E4 transport (LEUKTRE4t_EXP_4)
   Leukotriene E4 [extracellular] -> Leukotriene E4 [cytoplasm]
   Genes: Slc22a29

2358. Leukotriene E4 transport (reversible) (LEUKTRE4t_REV_EXP_5)
   Leukotriene E4 [cytoplasm] -> Leukotriene E4 [extracellular]
   Genes: Slc22a30

2359. Leukotriene E4 transport (LEUKTRE4t_EXP_5)
   Leukotriene E4 [extracellular] -> Leukotriene E4 [cytoplasm]
   Genes: Slc22a30

2360. Leukotriene E4 transport (reversible) (LEUKTRE4t_REV_EXP_6)
   Leukotriene E4 [cytoplasm] -> Leukotriene E4 [extracellular]
   Genes: Slc22a28

2361. Leukotriene E4 transport (LEUKTRE4t_EXP_6)
   Leukotriene E4 [extracellular] -> Leukotriene E4 [cytoplasm]
   Genes: Slc22a28

2362. Resistance-Nodulation-Cell Division (RND) TCDB:2.A.60.1.5 (r2248)
   Glutathionyl-Leuc4 [cytoplasm] + Bicarbonate [cytoplasm] + Leukotriene E4 [extracellular] -> Glutathionyl-Leuc4 [extracellular] + Bicarbonate [extracellular] + Leukotriene E4 [cytoplasm]
   Genes: Slco2b1

2363. Resistance-Nodulation-Cell Division (RND) TCDB:2.A.60.1.5 (r2249)
   1-(S-Glutathionyl)-2,4-Dinitrobenzene [cytoplasm] + Bicarbonate [cytoplasm] + Leukotriene E4 [extracellular] -> 1-(S-Glutathionyl)-2,4-Dinitrobenzene [extracellular] + Bicarbonate [extracellular] + Leukotriene E4 [cytoplasm]
   Genes: Slco2b1

2364. Resistance-Nodulation-Cell Division (RND) TCDB:2.A.60.1.5 (r2250)
   S-Glutathionyl-Ethacrynic-Acid [cytoplasm] + Bicarbonate [cytoplasm] + Leukotriene E4 [extracellular] -> S-Glutathionyl-Ethacrynic-Acid [extracellular] + Bicarbonate [extracellular] + Leukotriene E4 [cytoplasm]
   Genes: Slco2b1

2365. Ursocholic acid ABC bile acid transporter (UCHOLabc_EXP_1)
   ATP [cytoplasm] + H2O [cytoplasm] + Ursocholic acid; 3alpha,7beta,12alpha-Trihydroxy-5beta-cholan-24-oic acid; 3alpha,7beta,12alpha-Trihydroxy-5beta-cholanic acid; 7beta-Hydroxyisocholic acid; 7-Epicholic acid [cytoplasm] -> ADP [cytoplasm] + H+ [cytoplasm] + Orthophosphate [cytoplasm] + Ursocholic acid; 3alpha,7beta,12alpha-Trihydroxy-5beta-cholan-24-oic acid; 3alpha,7beta,12alpha-Trihydroxy-5beta-cholanic acid; 7beta-Hydroxyisocholic acid; 7-Epicholic acid [extracellular]
   Genes: Abcc3

2366. Ursocholic acid transport via sodium cotransport (UCHOLt2_EXP_1)
   2 Sodium [extracellular] + Ursocholic acid; 3alpha,7beta,12alpha-Trihydroxy-5beta-cholan-24-oic acid; 3alpha,7beta,12alpha-Trihydroxy-5beta-cholanic acid; 7beta-Hydroxyisocholic acid; 7-Epicholic acid [extracellular] -> 2 Sodium [cytoplasm] + Ursocholic acid; 3alpha,7beta,12alpha-Trihydroxy-5beta-cholan-24-oic acid; 3alpha,7beta,12alpha-Trihydroxy-5beta-cholanic acid; 7beta-Hydroxyisocholic acid; 7-Epicholic acid [cytoplasm]
   Genes: Slc10a1

2367. Ursocholic acid ABC bile acid transporter (UCHOLabc_EXP_2)
   ATP [cytoplasm] + H2O [cytoplasm] + Ursocholic acid; 3alpha,7beta,12alpha-Trihydroxy-5beta-cholan-24-oic acid; 3alpha,7beta,12alpha-Trihydroxy-5beta-cholanic acid; 7beta-Hydroxyisocholic acid; 7-Epicholic acid [cytoplasm] -> ADP [cytoplasm] + H+ [cytoplasm] + Orthophosphate [cytoplasm] + Ursocholic acid; 3alpha,7beta,12alpha-Trihydroxy-5beta-cholan-24-oic acid; 3alpha,7beta,12alpha-Trihydroxy-5beta-cholanic acid; 7beta-Hydroxyisocholic acid; 7-Epicholic acid [extracellular]
   Genes: Abcb11

2368. Ursocholic acid transport via sodium cotransport (UCHOLt2_EXP_2)
   2 Sodium [extracellular] + Ursocholic acid; 3alpha,7beta,12alpha-Trihydroxy-5beta-cholan-24-oic acid; 3alpha,7beta,12alpha-Trihydroxy-5beta-cholanic acid; 7beta-Hydroxyisocholic acid; 7-Epicholic acid [extracellular] -> 2 Sodium [cytoplasm] + Ursocholic acid; 3alpha,7beta,12alpha-Trihydroxy-5beta-cholan-24-oic acid; 3alpha,7beta,12alpha-Trihydroxy-5beta-cholanic acid; 7beta-Hydroxyisocholic acid; 7-Epicholic acid [cytoplasm]
   Genes: Slc10a2

2369. Ursocholic acid ABC bile acid transporter (UCHOLabc_EXP_3)
   ATP [cytoplasm] + H2O [cytoplasm] + Ursocholic acid; 3alpha,7beta,12alpha-Trihydroxy-5beta-cholan-24-oic acid; 3alpha,7beta,12alpha-Trihydroxy-5beta-cholanic acid; 7beta-Hydroxyisocholic acid; 7-Epicholic acid [cytoplasm] -> ADP [cytoplasm] + H+ [cytoplasm] + Orthophosphate [cytoplasm] + Ursocholic acid; 3alpha,7beta,12alpha-Trihydroxy-5beta-cholan-24-oic acid; 3alpha,7beta,12alpha-Trihydroxy-5beta-cholanic acid; 7beta-Hydroxyisocholic acid; 7-Epicholic acid [extracellular]
   Genes: Abcc2